Porphyromonas gingivalis W83 SEED model (ModelSEED/ProjectNotebooks): Pentose phosphate pathway
Organism: Porphyromonas gingivalis W83
4 reactions and 3 genes.

1. Sedoheptulose-7-phosphate:D-glyceraldehyde-3-phosphate (rxn01333), EC 2.2.1.2
   Glyceraldehyde3-phosphate + Sedoheptulose7-phosphate <-> D-fructose-6-phosphate + D-Erythrose4-phosphate  (cytosol)
   Genes: peg.202

2. D-Fructose 6-phosphate:D-glyceraldehyde-3-phosphate glycolaldehyde (rxn00785), EC 2.2.1.1
   D-fructose-6-phosphate + Glyceraldehyde3-phosphate <-> D-Xylulose5-phosphate + D-Erythrose4-phosphate  (cytosol)
   Genes: peg.1493

3. D-Ribulose-5-phosphate 3-epimerase (rxn01116), EC 5.1.3.1
   D-Ribulose5-phosphate <-> D-Xylulose5-phosphate  (cytosol)
   Genes: peg.1366

4. Sedoheptulose-7-phosphate:D-glyceraldehyde-3-phosphate (rxn01200), EC 2.2.1.1
   Glyceraldehyde3-phosphate + Sedoheptulose7-phosphate <-> ribose-5-phosphate + D-Xylulose5-phosphate  (cytosol)
   Genes: peg.1493

Genes: peg.1493, peg.202, peg.1366